Benzoate degradation in Oenococcus oeni (strain ATCC BAA-331 / PSU-1)
Subsystem of Path2Models BMID000000141022, a genome-scale metabolic model of Oenococcus oeni (strain ATCC BAA-331 / PSU-1). It holds 4 reactions and 5 genes.
The model assigns no subsystems; reactions are grouped by the KEGG pathway of their KEGG reaction, so a group may be only a fragment of its pathway. Arrows are two-way because the pipeline did not curate directions.

reaction | equation | compartment | EC | gene rule | PMID
MNXR341_i: Acetyl-CoA:acetyl-CoA C-acetyltransferase | CoA + acetoacetyl-CoA(4-) <=> 2 acetyl-CoA(4-) | intracellular | 2.3.1.16, 2.3.1.9 | OEOE_0529 | -
MNXR353_i: acetaldehyde:NAD+ oxidoreductase (CoA-acetylating) | H(+) + NADH(2-) + acetyl-CoA(4-) <=> CoA + acetaldehyde + NAD(+) | intracellular | 1.2.1.10 | OEOE_1248 or MetaCyc_GHNL_1248_MONOMER | -
MNXR6758_i: 3-carboxy-2,5-dihydro-5-oxofuran-2-acetate lyase (decyclizing) | 3-carboxy-cis,cis-muconate(3-) <=> 2-(carboxylatomethyl)-5-oxo-2,5-dihydrofuran-2-ide-3-carboxylate | intracellular | 5.5.1.5 | MetaCyc_GHNL_1157_MONOMER | -
MNXR59574_i: R03966 | (3E)-2-oxohex-3-enedioate <=> (3E)-2-oxohex-3-enedioate | intracellular | 5.3.2.-, 5.3.2.6 | OEOE_0804 | -